Pathway: Histidine metabolism - Paenibacillus sp. PK1-4R
KEGG pathway papk00340
Organism: Paenibacillus sp. PK1-4R
Genes are placed on KEGG's reference pathway by orthology. The organism may not use every step.
Only part of this genome's gene assignments is listed here.
Class: Metabolism > Amino acid metabolism

## Reactions
  3-(Imidazol-4-yl)-2-oxopropyl phosphate <=> L-Histidinol phosphate. L-Histidinol phosphate + 2-Oxoglutarate <=> 3-(Imidazol-4-yl)-2-oxopropyl phosphate + L-Glutamate (R03243, EC 2.6.1.9). Catalysed by histidinol-phosphate aminotransferase: hisC (QNO02_18905).
